One subsystem of output_orthofinder_from_sf301 (PaulineGHG/aucomana), a genome-scale metabolic model of an organism or community that the file does not name: 5 reactions and 9 genes.

1. 2-aceto-2-hydroxy-butyrate synthase
   H+ + pyruvate + 2-oxobutanoate → (S)-2-aceto-2-hydroxybutanoate + CO2  (cytosol)
   Genes: (c4596) or (c4595) or (c0095) or (c0096)

2. ketol-acid reductoisomerase
   H+ + (S)-2-aceto-2-hydroxybutanoate + NADPH → (R)-2,3-dihydroxy-3-methylpentanoate + NADP+  (cytosol)
   Genes: c4696

3. 2,3-Dihydroxy-3-methylvalerate dehydratase
   (R)-2,3-dihydroxy-3-methylpentanoate → H2O + (3S)-3-methyl-2-oxopentanoate  (cytosol)
   Genes: c4693

4. branched-chain amino-acid aminotransferase
   L-isoleucine + 2-oxoglutarate ⇌ L-glutamate + (3S)-3-methyl-2-oxopentanoate  (cytosol)
   Genes: c4692

5. threonine dehydratase
   L-threonine → (2Z)-2-aminobut-2-enoate + H2O + H+  (cytosol)
   Genes: (c4694) or (c3875)

Genes: c4696, c4596, c4595, c0095, c0096, c4692, c4693, c4694, c3875

Subsystem: L-isoleucine biosynthesis I (from threonine)